360115.5 (emmamglass/PATHGENN): Thiamine metabolism
Organism: Coxiella burnetii RSA 331
9 reactions and 6 genes.
The model file names no subsystems; reactions are grouped by the subsystem or pathway that their identifiers have in BiGG, VMH, KEGG or MetaCyc, so a group may be only a fragment of its pathway.
Gene identifiers with a prefix, such as cbs:COXBURSA331_A0441, appear to be sequence matches in KEGG and can belong to other species.

reaction | equation | compartment | EC | gene rule | PMID
Hydroxymethylpyrimidine Kinase (Phosphorylating) | Toxopyrimidine + ATP ⇌ ADP + H+ + 4-Amino-5-phosphomethyl-2-methylpyrimidine | cytosol | 2.7.1.49 | cbs:COXBURSA331_A0441 | -
Hydroxymethylpyrimidine Phosphokinase | 4-Amino-5-phosphomethyl-2-methylpyrimidine + ATP ⇌ 4-Amino-2-methyl-5-diphosphomethylpyrimidine + ADP | cytosol | 2.7.4.7 | cbs:COXBURSA331_A0441 | -
Tmp-Ppase | 4-Methyl-5--2-phosphoethyl-thiazole + H+ + 4-Amino-2-methyl-5-diphosphomethylpyrimidine ⇌ Thiamine phosphate + PPi | cytosol | 2.5.1.3 | cbs:COXBURSA331_A0441 | -
ATP:thiamin-phosphate phosphotransferase | ATP + Thiamine phosphate → ADP + TPP | cytosol | 2.7.4.16 | cbs:COXBURSA331_A1576 | -
Thiamin Diphosphate Phosphohydrolase | H2O + TPP ⇌ Phosphate + H+ + Thiamine phosphate | cytosol | 3.6.1.15 | psuu:Psuf_007680 | -
Rxnqt-4191.D | H2O + Thiamine phosphate → Thiamin + Phosphate + H+ | cytosol | 3.1.3.-, 3.1.3.100, 3.1.3.2 | psuu:Psuf_007680 | -
ATP:thiamine phosphotransferase | ADP + Thiamine phosphate → ATP + Thiamin | cytosol | 2.7.1.89 | sde:Sde_3408 | -
Hydroxyethylthiazole Kinase | 4-Methyl-5--2-hydroxyethyl-thiazole + ATP ⇌ ADP + H+ + 4-Methyl-5--2-phosphoethyl-thiazole | cytosol | 2.7.1.50 | arac:E0W69_005520 | -
glycine oxidase | Glycine → Iminoglycine + 2 H+ | cytosol | 1.4.3.19 | cbu:CBU_0331 | -